Inositol phosphate metabolism in Yersinia enterocolitica NFO
Subsystem of AGORA2 Yersinia enterocolitica NFO, a genome-scale metabolic model of Yersinia enterocolitica NFO, version 2.01. It holds 16 reactions and 20 genes.

1. 1-Phosphatidyl-1D-Myo-Inositol-3, 4-Bisphosphate 4-Phosphohydrolase, EC 3.1.3.66
   H2O + 1-phosphatidyl-1D-myo-inositol 3,4-bisphosphate(5-) -> 1-phosphatidyl-1D-myo-inositol 3-phosphate(3-) + phosphate  (cytosol)
   Genes: NFO_RS12125
   Rhea 17196; KEGG R07299

2. Phosphatidylinositol-3, 4, 5-Trisphosphate 3-Phosphatase, EC 3.1.3.67
   H2O + 1-phosphatidyl-1D-myo-inositol 3,4-bisphosphate(5-) -> 1-phosphatidyl-1D-myo-inositol 4-phosphate(3-) + phosphate  (cytosol)
   Genes: WP_005170145.1

3. ATP:1-phosphatidyl-1D-myo-inositol-4-phosphate 5-phosphotransferase
   ATP + 1-phosphatidyl-1D-myo-inositol 4-phosphate(3-) <-> ADP + H+ + phosphatidylinositol 4,5-bisphosphate  (cytosol)
   Genes: WP_004391482.1

4. Inositol-1, 3-Bisphosphate 3-Phosphatase, EC 3.1.3.64
   H2O + 1D-myo-Inositol 1,3-bisphosphate -> 1D-myo-inositol 1-phosphate(2-) + phosphate  (cytosol)
   Genes: WP_005170145.1
   MetaNetX MNXR101563

5. Myo-Inositol 1-Phosphatase, EC 3.1.3.25
   H2O + 1D-myo-inositol 1-phosphate(2-) -> myo-inositol + phosphate  (cytosol)
   Genes: NFO_RS19950 or NFO_RS03410 or WP_005165565.1
   Rhea 27673; KEGG R01185; MetaNetX MNXR101570

6. inositol 2 dehydrogenase, EC 1.1.1.18
   myo-inositol + NAD+ -> 2-Inosose + H+ + NADH  (cytosol)
   Genes: WP_019081087.1 or WP_019081575.1
   MetaNetX MNXR3109

7. 2-Inosose dehydratase, EC 4.2.1.44
   2-Inosose -> D-2,3-Diketo 4-deoxy-epi-inositol + H2O  (cytosol)
   Genes: NFO_RS18305
   MetaNetX MNXR73960

8. D-2,3-Diketo 4-deoxy-epi-inositol dehydratase, EC 3.7.1
   D-2,3-Diketo 4-deoxy-epi-inositol + H2O -> 2-deoxy-5-keto-D-gluconic acid + H+  (cytosol)
   Genes: NFO_RS18320
   MetaNetX MNXR87216

9. 5-deoxy-glucuronate isomerase (EC 5.3.1.-), EC 5.3.1.30
   5-Deoxy glucuronic acid <-> 2-deoxy-5-keto-D-gluconic acid  (cytosol)
   Genes: WP_019081578.1 or NFO_RS18335
   MetaNetX MNXR18179

10. 2-Deoxy-5-Keto-D-gluconate kinase, EC 2.7.1.92
   ATP + 2-deoxy-5-keto-D-gluconic acid -> ADP + 6-phosphonato-5-dehydro-2-deoxy-D-gluconate(3-) + H+  (cytosol)
   Genes: (NFO_RS18335 or WP_019081578.1) and NFO_RS18325
   MetaNetX MNXR8291

11. D-2,3-Dikety 4-deoxy-epi-inisitol dehydratase, EC 3.7.1.22
   D-2,3-Diketo 4-deoxy-epi-inositol + H2O -> 5-Deoxy glucuronic acid + H+  (cytosol)
   Genes: NFO_RS18320 or NFO_RS13980
   MetaNetX MNXR75503

12. Inositol-1, 4, 5-Trisphosphate 3-Kinase
   ATP + 1D-myo-inositol 1,4,5-trisphosphate(6-) -> ADP + H+ + 1D-myo-inositol 1,3,4,5-tetrakisphosphate(8-)  (cytosol)
   Genes: NFO_RS06355 or WP_019079874.1
   MetaNetX MNXR101564

13. Inositol-3, 4-Bisphosphate 4-Phosphatase, EC 3.1.3.66
   H2O + 1D-myo-Inositol 3,4-bisphosphate -> 1D-myo-inositol 3-phosphate(2-) + phosphate  (cytosol)
   Genes: NFO_RS12125
   MetaNetX MNXR100776

14. Myo-Inositol 3-Phosphatase, EC 3.1.3.25
   H2O + 1D-myo-inositol 3-phosphate(2-) -> myo-inositol + phosphate  (cytosol)
   Genes: WP_005165565.1 or NFO_RS19950 or NFO_RS03410
   Rhea 30742; KEGG R01187; MetaNetX MNXR101574

15. Myo-Inositol 4-Phosphatase, EC 3.1.3.25
   H2O + 1D-myo-inositol 4-phosphate(2-) -> myo-inositol + phosphate  (cytosol)
   Genes: NFO_RS19950 or NFO_RS03410 or WP_005165565.1
   Rhea 30738; KEGG R01186; MetaNetX MNXR101579

16. myo-Inositol-hexakisphosphate 6-phosphohydrolase
   H2O + myo-inositol hexakisphosphate(12-) <-> myo-inositol 1,3,4,5,6-pentakisphosphate(10-) + phosphate  (cytosol)
   Genes: WP_019082174.1 or NFO_RS06720 or WP_019080579.1 or NFO_RS11270